SRR9275333.asm1 (Gibbons-Lab/2021_microbiome_course_data): Murein Recycling
Organism: an organism or community that the file does not name
26 reactions and 10 genes.
The model file names no subsystems; reactions are grouped by the subsystem or pathway that their identifiers have in BiGG, VMH, KEGG or MetaCyc, so a group may be only a fragment of its pathway.

reaction | equation | compartment | EC | gene rule | PMID
D-alanine-D-alanine dipeptidase | D-Alanyl-D-alanine + H2O -> 2 D-Alanine | cytosol | 3.4.13.22 | k141_28_110 | -
L-alanyl-gamma-L-glutamate peptidase | L-alanine-L-glutamate + H2O -> L-Alanine + L-Glutamate | cytosol | 3.4.13.18 | - | -
Murein D,D-endopeptidase (murein4px4px4p) (periplasm) | H2O + Three disacharide linked murein units (tetrapeptide crosslinked tetrapeptide (A2pm->D-ala) & tetrapeptide corsslinked tetrapeptide (A2pm->D-ala)) (middle of chain) -> Three disacharide linked murein units (tetrapeptide crosslinked tetrapeptide (A2pm->D-ala), one uncrosslinked tetrapaptide) (middle of chain) | periplasm | - | - | -
Murein lytic transglycosylase (murein4px4p4p) (periplasm) | Three disacharide linked murein units (tetrapeptide crosslinked tetrapeptide (A2pm->D-ala), one uncrosslinked tetrapaptide) (middle of chain) -> N-Acetyl-D-glucosamine(anhydrous)N-Acetylmuramyl-tetrapeptide + Two disacharide linked murein units, tetrapeptide corsslinked tetrapeptide (A2pm->D-ala) (middle of chain) | periplasm | - | k141_34_90 | -
N-Acetyl-D-glucosamine(anhydrous)N-Acetylmuramyl-tetrapeptide amidase (periplasm) | N-Acetyl-D-glucosamine(anhydrous)N-Acetylmuramyl-tetrapeptide + H2O -> L-alanine-D-glutamate-meso-2,6-diaminoheptanedioate-D-alanine + N-Acetyl-D-glucosamine(anhydrous)N-Acetylmuramic acid | periplasm | - | - | -
Tetrapeptide (LalaDgluMdapDala) transport via ABC system (periplasm) | L-alanine-D-glutamate-meso-2,6-diaminoheptanedioate-D-alanine [periplasm] + ATP [cytosol] + H2O [cytosol] -> L-alanine-D-glutamate-meso-2,6-diaminoheptanedioate-D-alanine [cytosol] + ADP [cytosol] + H+ [cytosol] + Phosphate [cytosol] | several | - | k141_42_93 or (k141_42_93 and k141_60_204) or (k141_42_55 and k141_42_93 and k141_60_205) or (k141_42_93 and k141_60_204 and k141_60_205) or (k141_60_201 and k141_60_204 and k141_60_205) | -
UDP-N-acetylmuramate:L-alanyl-gamma-D-glutamyl-meso-diaminopimelate-D-alanine ligase | L-alanine-D-glutamate-meso-2,6-diaminoheptanedioate-D-alanine + ATP + UDP-N-acetylmuramate -> ADP + H+ + Phosphate + UDP-N-acetylmuramoyl-L-alanyl-D-gamma-glutamyl-meso-2,6-diaminopimelate-D-alanine | cytosol | - | k141_42_119 | -
UDP-N-acetylmuramoyl-L-alanyl-D-gamma-glutamyl-meso-2,6-diaminopimelate-D-alanine L,D-carboxypeptidase | H2O + UDP-N-acetylmuramoyl-L-alanyl-D-gamma-glutamyl-meso-2,6-diaminopimelate-D-alanine -> D-Alanine + UDP-N-acetylmuramoyl-L-alanyl-D-gamma-glutamyl-meso-2,6-diaminopimelate | cytosol | - | - | -
GlcNAc-anhMurNAc tetrapeptide transport in via proton symport (periplasm) | N-Acetyl-D-glucosamine(anhydrous)N-Acetylmuramyl-tetrapeptide [periplasm] + H+ [periplasm] -> N-Acetyl-D-glucosamine(anhydrous)N-Acetylmuramyl-tetrapeptide [cytosol] + H+ [cytosol] | several | - | - | -
N-Acetyl-D-glucosamine(anhydrous)N-Acetylmuramyl-tetrapeptide beta -1,4-N-acetylglucosaminidase | N-Acetyl-D-glucosamine(anhydrous)N-Acetylmuramyl-tetrapeptide + H2O -> N-Acetyl-D-glucosamine + 1,6-anhydrous-N-Acetylmuramyl-tetrapeptide | cytosol | - | k141_42_110 | -
N-acetylglucosamine kinase | N-Acetyl-D-glucosamine + ATP -> N-Acetyl-D-glucosamine 6-phosphate + ADP + H+ | cytosol | 2.7.1.59 | - | -
Anhydrous-N-Acetylmuramyl-tetrapeptide amidase | 1,6-anhydrous-N-Acetylmuramyl-tetrapeptide + H2O -> L-alanine-D-glutamate-meso-2,6-diaminoheptanedioate-D-alanine + 1,6-anhydrous-N-Acetylmuramate | cytosol | - | - | -
1,6-anhydrous-N-Acetylmuramate kinase | 1,6-anhydrous-N-Acetylmuramate + ATP + H2O -> N-acetylmuramate 6-phosphate + ADP + H+ | cytosol | - | - | -
Murein D,D-endopeptidase (murein4px4p) (periplasm) | H2O + Two disacharide linked murein units, tetrapeptide corsslinked tetrapeptide (A2pm->D-ala) (middle of chain) -> Two linked disacharide tetrapeptide murein units (uncrosslinked, middle of chain) | periplasm | - | - | -
Murein lytic transglycosylase (murein4p4p) (periplasm) | Two linked disacharide tetrapeptide murein units (uncrosslinked, middle of chain) -> 2 N-Acetyl-D-glucosamine(anhydrous)N-Acetylmuramyl-tetrapeptide | periplasm | - | k141_34_90 | -
Murein L,D-endopeptidase (murein3px3p) (periplasm) | H2O + Two disacharide linked murein units, tripeptide crosslinked tripeptide (A2pm->A2pm) (middle of chain) -> Two linked disacharide tripeptide murein units (uncrosslinked, middle of chain) | periplasm | - | - | -
Murein lytic transglycosylase (murein3p3p) (periplasm) | Two linked disacharide tripeptide murein units (uncrosslinked, middle of chain) -> 2 N-Acetyl-D-glucosamine(anhydrous)N-Acetylmuramyl-tripeptide | periplasm | - | k141_34_90 | -
N-Acetyl-D-glucosamine(anhydrous)N-Acetylmuramyl-tripeptide amidase (periplasm) | N-Acetyl-D-glucosamine(anhydrous)N-Acetylmuramyl-tripeptide + H2O -> L-alanine-D-glutamate-meso-2,6-diaminoheptanedioate + N-Acetyl-D-glucosamine(anhydrous)N-Acetylmuramic acid | periplasm | - | - | -
Tripeptide (LalaDgluMdap) transport via ABC system (periplasm) | L-alanine-D-glutamate-meso-2,6-diaminoheptanedioate [periplasm] + ATP [cytosol] + H2O [cytosol] -> L-alanine-D-glutamate-meso-2,6-diaminoheptanedioate [cytosol] + ADP [cytosol] + H+ [cytosol] + Phosphate [cytosol] | several | - | k141_42_93 or (k141_42_55 and k141_42_93 and k141_81_17) or (k141_42_93 and k141_60_204 and k141_60_205) or (k141_42_93 and k141_60_204 and k141_81_17) or (k141_60_201 and k141_60_204 and k141_81_17) | -
UDP-N-acetylmuramate:L-alanyl-gamma-D-glutamyl-meso-diaminopimelate ligase | L-alanine-D-glutamate-meso-2,6-diaminoheptanedioate + ATP + UDP-N-acetylmuramate -> ADP + H+ + Phosphate + UDP-N-acetylmuramoyl-L-alanyl-D-gamma-glutamyl-meso-2,6-diaminopimelate | cytosol | - | k141_42_119 | -
GlcNAc-anhMurNAc tripeptide transport in via proton symport (periplasm) | N-Acetyl-D-glucosamine(anhydrous)N-Acetylmuramyl-tripeptide [periplasm] + H+ [periplasm] -> N-Acetyl-D-glucosamine(anhydrous)N-Acetylmuramyl-tripeptide [cytosol] + H+ [cytosol] | several | - | - | -
N-Acetyl-D-glucosamine(anhydrous)N-Acetylmuramyl-tripeptide amidase | N-Acetyl-D-glucosamine(anhydrous)N-Acetylmuramyl-tripeptide + H2O -> L-alanine-D-glutamate-meso-2,6-diaminoheptanedioate + N-Acetyl-D-glucosamine(anhydrous)N-Acetylmuramic acid | cytosol | - | - | -
N-Acetyl-D-glucosamine(anhydrous)N-Acetylmuramyl beta -1,4-N-acetylglucosaminidase | N-Acetyl-D-glucosamine(anhydrous)N-Acetylmuramic acid + H2O -> N-Acetyl-D-glucosamine + 1,6-anhydrous-N-Acetylmuramate | cytosol | - | k141_42_110 | -
N-Acetyl-D-glucosamine(anhydrous)N-Acetylmuramyl-tripeptide beta -1,4-N-acetylglucosaminidase | N-Acetyl-D-glucosamine(anhydrous)N-Acetylmuramyl-tripeptide + H2O -> N-Acetyl-D-glucosamine + 1,6-anhydrous-N-Acetylmuramyl-tripeptide | cytosol | - | k141_42_110 | -
Anhydrous-N-Acetylmuramyl-tripeptide amidase | 1,6-anhydrous-N-Acetylmuramyl-tripeptide + H2O -> L-alanine-D-glutamate-meso-2,6-diaminoheptanedioate + 1,6-anhydrous-N-Acetylmuramate | cytosol | - | - | -
Murein lytic transglycosylase (murein4p3p) (periplasm) | Two linked disacharide tetrapeptide and tripeptide murein units (uncrosslinked, middle of chain) -> N-Acetyl-D-glucosamine(anhydrous)N-Acetylmuramyl-tripeptide + N-Acetyl-D-glucosamine(anhydrous)N-Acetylmuramyl-tetrapeptide | periplasm | - | k141_34_90 | -

Genes: k141_42_93, k141_42_55, k141_81_17, k141_60_204, k141_60_205, k141_60_201, k141_42_110, k141_28_110, k141_34_90, k141_42_119